Transport reactions in Homo sapiens (part 12 of 20)
Subsystem of blankName (QuantitativeBiology/ai-hackathon-humangem), a genome-scale metabolic model of Homo sapiens. It holds 4157 reactions and 563 genes.

2182. MAR07708
   glyoxalate [cytosol] ⇌ glyoxalate [mitochondria]

2183. MAR07757
   succinyl-CoA [cytosol] + H+ [inner mitochondria] → H+ [mitochondria] + succinyl-CoA [mitochondria]
   Genes: DBI

2184. MAR07769
   SAH [cytosol] + SAM [mitochondria] ⇌ SAH [mitochondria] + SAM [cytosol]
   Genes: SLC25A26
   Evidence: PMID 14674884

2185. MAR07833
   ATP [mitochondria] + dTTP [cytosol] → ATP [cytosol] + dTTP [mitochondria]
   Genes: SLC25A19

2186. MAR07834
   ADP [mitochondria] + dTTP [cytosol] → ADP [cytosol] + dTTP [mitochondria]
   Genes: SLC25A19

2187. MAR07899
   dITP [cytosol] ⇌ dITP [mitochondria]

2188. MAR07914
   10-formyl-THF-glu(5) [mitochondria] → 10-formyl-THF-glu(5) [cytosol]

2189. MAR07915
   10-formyl-THF-glu(5) [cytosol] → 10-formyl-THF-glu(5) [lysosome]

2190. MAR07917
   10-formyl-THF-glu(6) [mitochondria] → 10-formyl-THF-glu(6) [cytosol]

2191. MAR07918
   10-formyl-THF-glu(6) [cytosol] → 10-formyl-THF-glu(6) [lysosome]

2192. MAR07923
   10-formyl-THF-glu(7) [mitochondria] → 10-formyl-THF-glu(7) [cytosol]

2193. MAR07924
   10-formyl-THF-glu(7) [cytosol] → 10-formyl-THF-glu(7) [lysosome]

2194. MAR07995
   vitamin D2 [cytosol] ⇌ vitamin D2 [mitochondria]

2195. MAR07998
   25-hydroxyvitamin D2 [cytosol] ⇌ 25-hydroxyvitamin D2 [mitochondria]

2196. MAR08000
   (24R)-24,25-dihydroxycalciol [mitochondria] → (24R)-24,25-dihydroxycalciol [cytosol]

2197. MAR08007
   (24R)-24,25-dihydroxycalciol [cytosol] → (24R)-24,25-dihydroxycalciol [extracellular]

2198. MAR08001
   24R,25-dihyoxyvitamin D2 [mitochondria] → 24R,25-dihyoxyvitamin D2 [cytosol]

2199. MAR08002
   24R,25-dihyoxyvitamin D2 [cytosol] → 24R,25-dihyoxyvitamin D2 [extracellular]

2200. MAR08009
   calcidiol [cytosol] ⇌ calcidiol [mitochondria]

2201. MAR08089
   L-3-amino-isobutanoate [mitochondria] → L-3-amino-isobutanoate [cytosol]
   Genes: ABAT

2202. MAR08090
   L-3-amino-isobutanoate [cytosol] → L-3-amino-isobutanoate [extracellular]

2203. 3-Amino-Isobutyrate Transport, Sodium Symport (MAR11571)
   L-3-amino-isobutanoate [extracellular] + 2 Na+ [extracellular] ⇌ L-3-amino-isobutanoate [cytosol] + 2 Na+ [cytosol]
   Evidence: PMID 21501141, 15058382, 18195088

2204. 3-Amino-Isobutyrate Transport, Proton Symport (MAR11646)
   H+ [extracellular] + L-3-amino-isobutanoate [extracellular] ⇌ H+ [cytosol] + L-3-amino-isobutanoate [cytosol]
   Evidence: PMID 21501141, 15058382, 18195088

2205. MAR08120
   pentaglutamyl-folate(THF) [mitochondria] → pentaglutamyl-folate(THF) [cytosol]

2206. MAR08119
   pentaglutamyl-folate(THF) [cytosol] → pentaglutamyl-folate(THF) [lysosome]

2207. MAR08122
   hexaglutamyl-folate(DHF) [mitochondria] → hexaglutamyl-folate(DHF) [cytosol]

2208. MAR08121
   hexaglutamyl-folate(DHF) [cytosol] → hexaglutamyl-folate(DHF) [lysosome]

2209. MAR08124
   hexaglutamyl-folate(THF) [mitochondria] → hexaglutamyl-folate(THF) [cytosol]

2210. MAR08123
   hexaglutamyl-folate(THF) [cytosol] → hexaglutamyl-folate(THF) [lysosome]

2211. MAR08126
   heptaglutamyl-folate(DHF) [mitochondria] → heptaglutamyl-folate(DHF) [cytosol]

2212. MAR08125
   heptaglutamyl-folate(DHF) [cytosol] → heptaglutamyl-folate(DHF) [lysosome]

2213. MAR08128
   heptaglutamyl-folate(THF) [mitochondria] → heptaglutamyl-folate(THF) [cytosol]

2214. MAR08127
   heptaglutamyl-folate(THF) [cytosol] → heptaglutamyl-folate(THF) [lysosome]

2215. MAR08356
   acetaldehyde [cytosol] ⇌ acetaldehyde [mitochondria]

2216. MAR08411
   O2- [cytosol] ⇌ O2- [mitochondria]

2217. MAR08505
   lactaldehyde [cytosol] ⇌ lactaldehyde [mitochondria]

2218. MAR08510
   (R)-S-lactoylglutathione [cytosol] ⇌ (R)-S-lactoylglutathione [mitochondria]

2219. MAR08562
   indole-3-acetaldehyde [cytosol] ⇌ indole-3-acetaldehyde [mitochondria]

2220. MAR08614
   cob(II)alamin [cytosol] → cob(II)alamin [mitochondria]
   Genes: MMAA

2221. MAR08627
   N-acetyl-L-aspartate [mitochondria] → N-acetyl-L-aspartate [cytosol]

2222. Transport of N-Acetyl-L-Aspartate (MAR10390)
   3 Na+ [cytosol] + N-acetyl-L-aspartate [cytosol] ⇌ 3 Na+ [extracellular] + N-acetyl-L-aspartate [extracellular]
   Evidence: PMID 15836629

2223. MAR08655
   calcitroic acid [mitochondria] → calcitroic acid [cytosol]

2224. MAR08656
   calcitroic acid [cytosol] → calcitroic acid [extracellular]

2225. MAR08680
   corticosterone [cytosol] ⇌ corticosterone [mitochondria]

2226. MAR08776
   hydroxypyruvate [cytosol] ⇌ hydroxypyruvate [mitochondria]

2227. MAR08785
   imidazole-4-acetaldehyde [cytosol] ⇌ imidazole-4-acetaldehyde [mitochondria]

2228. MAR08848
   thiocyanate [mitochondria] → thiocyanate [cytosol]

2229. MAR06514
   thiocyanate [cytosol] ⇌ thiocyanate [extracellular]

2230. MAR09174
   itaconate [cytosol] ⇌ itaconate [mitochondria]

2231. MAR09194
   agmatine [cytosol] ⇌ agmatine [mitochondria]

2232. MAR09675
   glycolate [mitochondria] ⇌ glycolate [cytosol]

2233. MAR07705
   glycolate [cytosol] → glycolate [peroxisome]

2234. Diffusion of Glycolate (MAR10360)
   glycolate [cytosol] ⇌ glycolate [extracellular]

2235. MAR09676
   indoleacetate [mitochondria] ⇌ indoleacetate [cytosol]

2236. Transport of Indole-3-Acetate (MAR10378)
   indoleacetate [cytosol] ⇌ indoleacetate [extracellular]

2237. MAR09677
   L-1-pyrroline-3-hydroxy-5-carboxylate [mitochondria] ⇌ L-1-pyrroline-3-hydroxy-5-carboxylate [cytosol]

2238. MAR09014
   GSH [cytosol] → GSH [peroxisome]

2239. MAR00707
   GO3P [peroxisome] → GO3P [cytosol]
   Evidence: PMID 11275267

2240. MAR01135
   20-COOH-LTB4 [cytosol] ⇌ 20-COOH-LTB4 [peroxisome]

2241. MAR01144
   5-oxo-6-trans-LTB4 [cytosol] ⇌ 5-oxo-6-trans-LTB4 [peroxisome]

2242. MAR01172
   3-oxo-10(R)-hydroxy-octadeca-(6E,8E,12Z)-trienoate [cytosol] ⇌ 3-oxo-10(R)-hydroxy-octadeca-(6E,8E,12Z)-trienoate [peroxisome]

2243. MAR01188
   5-oxo-(6E)-12-epi-LTB4 [cytosol] ⇌ 5-oxo-(6E)-12-epi-LTB4 [peroxisome]

2244. MAR01214
   3-oxo-10(S)-hydroxy-octadeca-(6E,8E,12Z)-trienoate [cytosol] ⇌ 3-oxo-10(S)-hydroxy-octadeca-(6E,8E,12Z)-trienoate [peroxisome]

2245. MAR01242
   20-COOH-10,11-dihydro-LTB4 [cytosol] ⇌ 20-COOH-10,11-dihydro-LTB4 [peroxisome]

2246. MAR01268
   10,11-dihydro-LTB4-CoA [cytosol] → 10,11-dihydro-LTB4-CoA [peroxisome]

2247. MAR01283
   10,11-dihydro-12-epi-LTB4 [cytosol] ⇌ 10,11-dihydro-12-epi-LTB4 [peroxisome]

2248. MAR01443
   (R)-mevalonate [cytosol] ⇌ (R)-mevalonate [peroxisome]
   Genes: SLC16A1
   Evidence: PMID 17180682

2249. MAR02067
   estrone-2,3-quinone [cytosol] ⇌ estrone-2,3-quinone [peroxisome]

2250. MAR02082
   estrone-3,4-quinone [cytosol] ⇌ estrone-3,4-quinone [peroxisome]

2251. MAR02093
   17beta-estradiol-3,4-quinone [cytosol] ⇌ 17beta-estradiol-3,4-quinone [peroxisome]

2252. MAR02104
   17beta-estradiol-2,3-quinone [cytosol] ⇌ 17beta-estradiol-2,3-quinone [peroxisome]

2253. MAR02407
   (6Z,9Z,12Z,15Z,18Z)-tetracosapentaenoyl-CoA [cytosol] ⇌ (6Z,9Z,12Z,15Z,18Z)-tetracosapentaenoyl-CoA [peroxisome]
   Genes: ABCD1

2254. MAR02509
   (6Z,9Z,12Z,15Z,18Z,21Z)-tetracosahexaenoyl-CoA [cytosol] ⇌ (6Z,9Z,12Z,15Z,18Z,21Z)-tetracosahexaenoyl-CoA [peroxisome]
   Genes: ABCD1

2255. MAR02547
   5-oxo-EPE [cytosol] ⇌ 5-oxo-EPE [peroxisome]

2256. MAR03008
   ATP [cytosol] + H2O [cytosol] + propanoyl-CoA [cytosol] → ADP [cytosol] + H+ [cytosol] + Pi [cytosol] + propanoyl-CoA [peroxisome]
   Genes: IDH3G or PDZD4 or ABCD1 or SLC6A8 or PNCK or SRPK3 or BCAP31
   Evidence: PMID 18619829

2257. MAR05362
   propanoyl-CoA [cytosol] ⇌ propanoyl-CoA [peroxisome]

2258. MAR03017
   (13Z)-eicosenoyl-CoA [cytosol] + ATP [cytosol] + H2O [cytosol] → (13Z)-eicosenoyl-CoA [peroxisome] + ADP [cytosol] + H+ [cytosol] + Pi [cytosol]
   Genes: IDH3G or PDZD4 or ABCD1 or SLC6A8 or PNCK or SRPK3 or BCAP31
   Evidence: PMID 18619829

2259. MAR03018
   tricosanoyl-CoA [cytosol] ⇌ tricosanoyl-CoA [peroxisome]
   Genes: ABCD1

2260. MAR03020
   (15Z)-tetracosenoyl-CoA [cytosol] → (15Z)-tetracosenoyl-CoA [peroxisome]
   Genes: ABCD1

2261. MAR03021
   12,15,18,21-tetracosatetraenoyl-CoA [cytosol] ⇌ 12,15,18,21-tetracosatetraenoyl-CoA [peroxisome]
   Genes: ABCD1

2262. MAR03022
   hexacosanoyl-CoA [cytosol] ⇌ hexacosanoyl-CoA [peroxisome]
   Genes: ABCD1
   Evidence: PMID 18757502

2263. MAR03023
   hexacosenoyl-CoA [cytosol] → hexacosenoyl-CoA [peroxisome]
   Genes: ABCD1

2264. MAR03024
   (9Z,12Z,15Z,18Z,21Z)-tetracosapentaenoyl-CoA [cytosol] ⇌ (9Z,12Z,15Z,18Z,21Z)-tetracosapentaenoyl-CoA [peroxisome]
   Genes: ABCD1

2265. MAR03025
   (9Z,12Z,15Z,18Z)-tetracosatetraenoyl-CoA [cytosol] ⇌ (9Z,12Z,15Z,18Z)-tetracosatetraenoyl-CoA [peroxisome]
   Genes: ABCD1

2266. MAR03473
   ADP [cytosol] + AMP [peroxisome] ⇌ ADP [peroxisome] + AMP [cytosol]
   Genes: SLC25A17
   Evidence: PMID 12445829, 16756494, 22185573

2267. MAR03947
   H2O2 [cytosol] ⇌ H2O2 [peroxisome]

2268. MAR04469
   hydroxypyruvate [cytosol] ⇌ hydroxypyruvate [peroxisome]

2269. MAR04890
   H2O [cytosol] ⇌ H2O [peroxisome]
   Evidence: PMID 3888072, 4684694

2270. MAR04900
   O2 [cytosol] ⇌ O2 [peroxisome]

2271. ATP:ADP phosphatransferase (MAR04908)
   ADP [cytosol] + ATP [peroxisome] ⇌ ADP [peroxisome] + ATP [cytosol]
   Genes: NME3 or NME4 or NME7 or AK9 or NME6 or NME1 or NME2
   Evidence: PMID 1459, 18406340, 8132483, 14598172

2272. MAR04924
   CO2 [cytosol] ⇌ CO2 [peroxisome]
   Evidence: PMID 3888072, 911815

2273. MAR04945
   formyl-CoA [cytosol] ⇌ formyl-CoA [peroxisome]
   Evidence: PMID 11300510, 16171773, 18288723, 3768436, 911815

2274. MAR05344
   H+ [cytosol] + Pi [cytosol] ⇌ H+ [peroxisome] + Pi [peroxisome]
   Evidence: PMID 8691743

2275. MAR05346
   PPi [cytosol] ⇌ PPi [peroxisome]
   Evidence: PMID 3031070, 6253473

2276. MAR05453
   Na+ [cytosol] ⇌ Na+ [peroxisome]

2277. MAR06937
   spermidine [cytosol] ⇌ spermidine [peroxisome]

2278. MAR07590
   acylglycerone-phosphate [cytosol] ⇌ acylglycerone-phosphate [peroxisome]

2279. MAR07596
   alkyl-glycerone-3-phosphate [cytosol] ⇌ alkyl-glycerone-3-phosphate [peroxisome]

2280. MAR07707
   glyoxalate [cytosol] ⇌ glyoxalate [peroxisome]

2281. MAR07777
   NADP+ [peroxisome] → NADP+ [cytosol]

2282. MAR07779
   NADPH [cytosol] → NADPH [peroxisome]

2283. MAR08020
   1-piperideine-6-carboxylate [cytosol] ⇌ 1-piperideine-6-carboxylate [peroxisome]

2284. MAR08359
   acetaldehyde [cytosol] ⇌ acetaldehyde [peroxisome]

2285. MAR08414
   O2- [cytosol] ⇌ O2- [peroxisome]

2286. MAR08756
   ethanol [cytosol] ⇌ ethanol [peroxisome]

2287. MAR08860
   urate [peroxisome] → urate [cytosol]

2288. MAR08926
   NH3 [cytosol] ⇌ NH3 [peroxisome]

2289. MAR09181
   D-arginine [cytosol] ⇌ D-arginine [peroxisome]

2290. MAR09680
   OAA [peroxisome] ⇌ OAA [cytosol]

2291. Transport of Oxaloacetate, Proton Symport (MAR10392)
   H+ [cytosol] + OAA [cytosol] ⇌ H+ [extracellular] + OAA [extracellular]
   Evidence: PMID 10722937

2292. MAR09017
   NADPH [cytosol] → NADPH [nucleus]

2293. MAR01090
   acetyl-CoA [cytosol] ⇌ acetyl-CoA [nucleus]

2294. MAR01095
   H+ [cytosol] ⇌ H+ [nucleus]

2295. MAR04274
   deamido-NAD [cytosol] ⇌ deamido-NAD [nucleus]

2296. MAR04277
   NH3 [cytosol] ⇌ NH3 [nucleus]

2297. MAR04535
   CMP-N-acetylneuraminate [cytosol] ⇌ CMP-N-acetylneuraminate [nucleus]
   Genes: SLC35A1

2298. MAR04538
   4alpha-hydroxytetrahydrobiopterin [cytosol] ⇌ 4alpha-hydroxytetrahydrobiopterin [nucleus]

2299. MAR04893
   H2O [cytosol] ⇌ H2O [nucleus]

2300. MAR04904
   O2 [cytosol] ⇌ O2 [nucleus]

2301. MAR04916
   CoA [cytosol] ⇌ CoA [nucleus]
   Evidence: PMID 14598172

2302. MAR05422
   PPi [cytosol] ⇌ PPi [nucleus]

2303. MAR05423
   CTP [cytosol] ⇌ CTP [nucleus]

2304. MAR06617
   thioredoxin [cytosol] ⇌ thioredoxin [nucleus]

2305. MAR06619
   oxidized thioredoxin [cytosol] ⇌ oxidized thioredoxin [nucleus]

2306. MAR07653
   5-pp-inspP5 [cytosol] ⇌ 5-pp-inspP5 [nucleus]

2307. MAR07664
   biocytin [cytosol] ⇌ biocytin [nucleus]

2308. MAR07712
   AMP [cytosol] ⇌ AMP [nucleus]

2309. MAR07763
   H2O2 [cytosol] ⇌ H2O2 [nucleus]

2310. MAR07764
   Pi [cytosol] ⇌ Pi [nucleus]

2311. MAR07765
   SAM [cytosol] ⇌ SAM [nucleus]

2312. MAR07767
   SAH [cytosol] ⇌ SAH [nucleus]

2313. MAR07773
   NAD+ [cytosol] ⇌ NAD+ [nucleus]

2314. MAR07786
   ATP [cytosol] ⇌ ATP [nucleus]

2315. MAR07792
   GTP [cytosol] ⇌ GTP [nucleus]

2316. MAR07855
   dITP [cytosol] ⇌ dITP [nucleus]

2317. MAR07857
   dTTP [cytosol] ⇌ dTTP [nucleus]

2318. MAR07861
   dATP [cytosol] ⇌ dATP [nucleus]

2319. MAR07877
   dIDP [cytosol] ⇌ dIDP [nucleus]

2320. MAR08028
   [protein]-N6,N6,N6-trimethyl-L-lysine [nucleus] → [protein]-N6,N6,N6-trimethyl-L-lysine [endoplasmic reticulum]

2321. MAR08082
   cGMP [cytosol] ⇌ cGMP [nucleus]

2322. MAR08412
   O2- [cytosol] ⇌ O2- [nucleus]

2323. MAR08789
   nicotinamide D-ribonucleotide [cytosol] ⇌ nicotinamide D-ribonucleotide [nucleus]

2324. MAR08828
   PI pool [cytosol] ⇌ PI pool [nucleus]

2325. MAR08837
   phosphatidylinositol-4,5-bisphosphate [cytosol] ⇌ phosphatidylinositol-4,5-bisphosphate [nucleus]

2326. MAR08838
   1-phosphatidyl-1D-myo-inositol-4-phosphate [cytosol] ⇌ 1-phosphatidyl-1D-myo-inositol-4-phosphate [nucleus]

2327. MAR08839
   1D-myo-inositol-1,3,4,5,6-pentakisphosphate [cytosol] ⇌ 1D-myo-inositol-1,3,4,5,6-pentakisphosphate [nucleus]

2328. MAR08840
   1D-myo-inositol-1,3,4,6-tetrakisphosphate [cytosol] ⇌ 1D-myo-inositol-1,3,4,6-tetrakisphosphate [nucleus]

2329. MAR08841
   1D-myo-inositol-1,4-bisphosphate [cytosol] ⇌ 1D-myo-inositol-1,4-bisphosphate [nucleus]

2330. MAR08843
   myo-inositol-hexakisphosphate [cytosol] ⇌ myo-inositol-hexakisphosphate [nucleus]

2331. MAR08844
   1D-myo-inositol-bisdiphosphate-tetrakisphosphate [cytosol] ⇌ 1D-myo-inositol-bisdiphosphate-tetrakisphosphate [nucleus]

2332. MAR08845
   triphosphate [cytosol] ⇌ triphosphate [nucleus]

2333. MAR09673
   tetrahydrobiopterin [nucleus] ⇌ tetrahydrobiopterin [cytosol]

2334. Transport of 5,6,7,8-Tetrahydrobiopterin (MAR10489)
   tetrahydrobiopterin [cytosol] ⇌ tetrahydrobiopterin [extracellular]
   Evidence: PMID 24870542

2335. MAR09674
   1,2-diacylglycerol-LD-TAG pool [nucleus] → 1,2-diacylglycerol-LD-TAG pool [cytosol]

2336. Diacylglycerol Transport (MAR00142), EC 2.7.1.107
   1,2-diacylglycerol-LD-TAG pool [extracellular] ⇌ 1,2-diacylglycerol-LD-TAG pool [cytosol]

2337. MAR08638
   se-adenosylselenomethionine [cytosol] ⇌ se-adenosylselenomethionine [nucleus]

2338. MAR08642
   se-adenosyl-L-selenohomocysteine [cytosol] ⇌ se-adenosyl-L-selenohomocysteine [nucleus]

2339. MAR04314
   D-glucitol [cytosol] ⇌ D-glucitol [lysosome]
   Genes: ARCN1 or COPE or COPB1 or COPG2 or COPG1 or COPB2

2340. MAR09016
   NADPH [cytosol] → NADPH [lysosome]

2341. MAR09018
   ADP [cytosol] → ADP [lysosome]

2342. MAR00791
   D-galactosyl-N-acylsphingosine [cytosol] ⇌ D-galactosyl-N-acylsphingosine [lysosome]

2343. MAR00796
   SM pool [cytosol] ⇌ SM pool [lysosome]

2344. MAR05249
   SM pool [lysosome] → SM pool [endoplasmic reticulum]

2345. MAR00771
   SM pool [cytosol] ⇌ SM pool [endoplasmic reticulum]

2346. MAR00798
   sphingosine [cytosol] ⇌ sphingosine [lysosome]

2347. MAR00802
   globotriaosylceramide [cytosol] ⇌ globotriaosylceramide [lysosome]

2348. MAR00831
   GM1 [cytosol] ⇌ GM1 [lysosome]

2349. MAR00913
   psychosine [cytosol] ⇌ psychosine [lysosome]

2350. MAR00929
   PAPS [cytosol] ⇌ PAPS [lysosome]

2351. MAR02040
   estrone [cytosol] ⇌ estrone [lysosome]

2352. MAR02087
   4-hydroxy-17beta-estradiol [cytosol] ⇌ 4-hydroxy-17beta-estradiol [lysosome]

2353. MAR02090
   17beta-estradiol-3,4-semiquinone [cytosol] ⇌ 17beta-estradiol-3,4-semiquinone [lysosome]

2354. MAR02101
   17beta-estradiol-2,3-semiquinone [cytosol] ⇌ 17beta-estradiol-2,3-semiquinone [lysosome]

2355. MAR03987
   chitobiose [extracellular] → chitobiose [lysosome]
   Evidence: PMID 17267599

2356. MAR04887
   H2O [cytosol] → H2O [lysosome]
   Evidence: PMID 3888072, 4684694

2357. MAR04903
   O2 [cytosol] ⇌ O2 [lysosome]

2358. ATP:ADP phosphatransferase (MAR04907)
   ADP [lysosome] + ATP [cytosol] → ADP [cytosol] + ATP [lysosome]
   Genes: NME3 or NME4 or NME7 or AK9 or NME6 or NME1 or NME2
   Evidence: PMID 1459, 18406340, 8132483, 14598172

2359. MAR04962
   N-acetylglucosamine [lysosome] → N-acetylglucosamine [cytosol]
   Evidence: PMID 3988731, 6706970, 7050120

2360. MAR04960
   N-acetylglucosamine [cytosol] ⇌ N-acetylglucosamine [endoplasmic reticulum]
   Evidence: PMID 3988731, 6706970, 7050120

2361. MAR04961
   N-acetylglucosamine [lysosome] ⇌ N-acetylglucosamine [endoplasmic reticulum]
   Evidence: PMID 3988731, 6706970, 7050120

2362. MAR05047
   Pi [lysosome] → Pi [cytosol]
   Genes: SLC25A19
   Evidence: PMID 8691743

2363. MAR05048
   arginine [lysosome] → arginine [cytosol]
   Genes: SLC36A1
   Evidence: PMID 17466261, 7718542, 10049700, 10072483, 10391915, 10574970, 11004451, 11311135, 11389679, 11557028, 11564694, 11742812, 11827462, 12117417, 12824232, 14574404, 14770310, 7690540, 9751058, 9759917, 12883891, 16288981, 1904693, 4424190, 6432599, 9868191, 15465786, 16082501

2364. MAR05049
   asparagine [lysosome] → asparagine [cytosol]
   Genes: SLC36A1
   Evidence: PMID 11452978

2365. MAR05050
   aspartate [lysosome] → aspartate [cytosol]
   Genes: SLC36A1

2366. MAR05051
   cysteine [lysosome] → cysteine [cytosol]
   Genes: SLC36A1
   Evidence: PMID 911815

2367. MAR05052
   glutamine [lysosome] → glutamine [cytosol]
   Genes: SLC36A1
   Evidence: PMID 11311135, 11742806, 15280038, 16785209, 9829974

2368. MAR05053
   glycine [lysosome] → glycine [cytosol]
   Genes: SLC36A1
   Evidence: PMID 16171773, 911815

2369. MAR05054
   histidine [lysosome] → histidine [cytosol]
   Genes: SLC36A1
   Evidence: PMID 14770310, 11004451, 15465786, 16082501, 17466261, 7718542, 10049700, 10072483, 10391915, 10574970, 11311135, 11389679, 11557028, 11564694, 11742812, 11827462, 12117417, 12824232, 14574404, 7690540, 9751058, 9759917, 12883891, 16288981, 1904693, 4424190, 6432599, 9868191

2370. MAR05055
   leucine [lysosome] → leucine [cytosol]
   Genes: SLC36A1
   Evidence: PMID 911815, 12930836, 16288981

2371. MAR05056
   lysine [lysosome] → lysine [cytosol]
   Genes: SLC36A1
   Evidence: PMID 17466261, 7718542, 10049700, 10072483, 10391915, 10574970, 11004451, 11311135, 11389679, 11557028, 11564694, 11742812, 11827462, 12117417, 12824232, 14574404, 14770310, 7690540, 9751058, 9759917, 12883891, 16288981, 1904693, 4424190, 6432599, 9868191, 15465786, 16082501

2372. MAR05057
   methionine [lysosome] → methionine [cytosol]
   Genes: SLC36A1
   Evidence: PMID 12930836, 16288981, 911815, 10049700, 10574970, 11389679, 11557028, 11564694, 12824232, 14574404

2373. MAR05058
   phenylalanine [lysosome] → phenylalanine [cytosol]
   Genes: SLC36A1
   Evidence: PMID 10049700, 10574970, 11389679, 11557028, 11564694, 12824232, 14574404

2374. MAR05059
   proline [lysosome] → proline [cytosol]
   Genes: SLC36A1
   Evidence: PMID 11004451, 911815

2375. MAR05060
   serine [lysosome] → serine [cytosol]
   Genes: SLC36A1
   Evidence: PMID 11004451, 911815

2376. MAR05061
   tryptophan [lysosome] → tryptophan [cytosol]
   Genes: SLC36A1

2377. MAR05062
   tyrosine [lysosome] → tyrosine [cytosol]
   Genes: OCA2 or SLC36A1
   Evidence: PMID 12930836, 16288981, 911815, 10049700, 10574970, 11389679, 11557028, 11564694, 12824232, 14574404

2378. MAR05063
   valine [lysosome] → valine [cytosol]
   Genes: SLC36A1

2379. MAR05064
   alanine [lysosome] → alanine [cytosol]
   Genes: SLC36A1
   Evidence: PMID 4684694, 911815

2380. MAR05065
   isoleucine [lysosome] → isoleucine [cytosol]
   Genes: SLC36A1
   Evidence: PMID 11004451, 11078698, 11311135, 11742806, 16785209, 911815

2381. MAR05066
   threonine [lysosome] → threonine [cytosol]
   Genes: SLC36A1
   Evidence: PMID 911815

2382. MAR05067
   glutamate [lysosome] → glutamate [cytosol]
   Genes: SLC36A1

2383. MAR05226
   GM2A [cytosol] → GM2A [lysosome]

2384. MAR05228
   apocytochrome-C [cytosol] → apocytochrome-C [lysosome]

2385. MAR05230
   LPL [cytosol] → LPL [lysosome]

2386. MAR07199
   [protein]-L-serine [cytosol] ⇌ [protein]-L-serine [lysosome]

2387. MAR07198
   [protein]-L-serine [lysosome] ⇌ [protein]-L-serine [endoplasmic reticulum]

2388. MAR07432
   [protein]-L-serine [Golgi apparatus] ⇌ [protein]-L-serine [lysosome]

2389. MAR07252
   D-xylose [lysosome] → D-xylose [cytosol]

2390. MAR08867
   D-xylose [cytosol] ⇌ D-xylose [extracellular]
   Genes: SLC2A3

2391. MAR07283
   [protein]-L-asparagine [cytosol] ⇌ [protein]-L-asparagine [lysosome]

2392. MAR07284
   [protein]-L-asparagine [lysosome] ⇌ [protein]-L-asparagine [endoplasmic reticulum]

2393. MAR07430
   mannose [lysosome] → mannose [cytosol]

2394. MAR04973
   mannose [cytosol] ⇌ mannose [extracellular]
   Genes: SLC2A3 or SLC2A1 or SLC2A2
   Evidence: PMID 12750891

2395. MAR04975
   mannose [extracellular] + Na+ [extracellular] → mannose [cytosol] + Na+ [cytosol]
   Genes: SLC5A9

2396. MAR07470
   UDP-N-acetyl-D-galactosamine [cytosol] ⇌ UDP-N-acetyl-D-galactosamine [lysosome]

2397. MAR07710
   adenine [cytosol] ⇌ adenine [lysosome]
   Genes: SLC29A3

2398. MAR07711
   AMP [cytosol] ⇌ AMP [lysosome]

2399. MAR07720
   CMP [cytosol] ⇌ CMP [lysosome]

2400. MAR07724
   dTMP [cytosol] ⇌ dTMP [lysosome]

2401. MAR07730
   CoA [cytosol] ⇌ CoA [lysosome]

2402. MAR07732
   dephospho-CoA [cytosol] ⇌ dephospho-CoA [lysosome]

2403. MAR07762
   H2O2 [cytosol] ⇌ H2O2 [lysosome]

2404. MAR07799
   ATP [cytosol] + 3 H+ [cytosol] + H2O [cytosol] → ADP [cytosol] + 4 H+ [lysosome] + Pi [cytosol]
   Genes: ATP6V0A1 or ATP6V1H or ATP6AP1 or ATP6V0A4 or TCIRG1 or ATP6V0B or ATP6V0D2 or ATP6V0D1 or ATP6V0A2 or ATP6V0C

2405. MAR07907
   de-Fuc form of PA6 [extracellular] → de-Fuc form of PA6 [lysosome]

2406. MAR07927
   10-formyl-THF [cytosol] ⇌ 10-formyl-THF [lysosome]

2407. MAR08118
   pentaglutamyl-folate(DHF) [cytosol] → pentaglutamyl-folate(DHF) [lysosome]

2408. MAR08131
   dihydrofolate [cytosol] ⇌ dihydrofolate [lysosome]

2409. MAR08196
   beta-GalNAc-globoside [cytosol] ⇌ beta-GalNAc-globoside [lysosome]

2410. MAR08200
   alpha-GalNAc-globoside [cytosol] ⇌ alpha-GalNAc-globoside [lysosome]

2411. MAR08203
   globoside [cytosol] ⇌ globoside [lysosome]

2412. MAR08208
   sulfatide galactocerebroside [cytosol] ⇌ sulfatide galactocerebroside [lysosome]

2413. MAR08216
   digalactosylceramide [cytosol] ⇌ digalactosylceramide [lysosome]

2414. MAR08370
   N-acetylgalactosamine [lysosome] → N-acetylgalactosamine [cytosol]

2415. MAR08193
   N-acetylgalactosamine [cytosol] ⇌ N-acetylgalactosamine [Golgi apparatus]

2416. N-Acetylgalactosamine Export (MAR11322)
   N-acetylgalactosamine [cytosol] → N-acetylgalactosamine [extracellular]
   Evidence: PMID 25901891

2417. MAR08491
   dAMP [cytosol] ⇌ dAMP [lysosome]

2418. MAR08588
   maltose [cytosol] ⇌ maltose [lysosome]

2419. MAR08590
   maltotriose [cytosol] ⇌ maltotriose [lysosome]

2420. MAR08753
   methanol [cytosol] ⇌ methanol [lysosome]

2421. MAR08765
   galactose [lysosome] → galactose [cytosol]

2422. MAR04858
   galactose [cytosol] ⇌ galactose [extracellular]
   Genes: SLC2A3 or SLC2A1 or SLC2A8 or SLC2A2 or SLC2A10
   Evidence: PMID 11780753, 11882499, 12750891, 16669350, 1701966, 3399500

2423. MAR08876
   galactose [extracellular] + Na+ [extracellular] → galactose [cytosol] + Na+ [cytosol]
   Genes: SLC5A9

2424. D-Galactose Transport via Proton Symport (MAR11410), EC 2.4.1.92
   galactose [extracellular] + 2 H+ [extracellular] ⇌ galactose [cytosol] + 2 H+ [cytosol]
   Genes: SLC5A1
   Evidence: PMID 11024018, 11034615, 12748858, 2490366, 8063771

2425. MAR08877
   galactose [extracellular] + 2 Na+ [extracellular] → galactose [cytosol] + 2 Na+ [cytosol]
   Genes: SLC5A1

2426. MAR08858
   UDP [cytosol] ⇌ UDP [lysosome]

2427. MAR08875
   6-deoxy-L-galactose [lysosome] → 6-deoxy-L-galactose [cytosol]

2428. MAR08885
   glucose [lysosome] → glucose [cytosol]

2429. MAR05029
   glucose [cytosol] ⇌ glucose [extracellular]
   Genes: SLC2A3 or SLC2A9 or SLC2A1 or SLC2A11 or SLC2A8 or SLC2A5 or SLC2A12 or SLC2A6 or SLC2A2 or SLC2A14 or SLC2A4 or SLC2A7 or SLC2A10
   Evidence: PMID 11780753, 11780754, 11882499, 16314530, 16669350, 9770484

2430. MAR05450
   glucose [extracellular] + Na+ [extracellular] → glucose [cytosol] + Na+ [cytosol]
   Genes: SLC5A9 or SLC5A2 or SLC5A12 or SLC5A10 or SLC5A11
   Evidence: PMID 12748858

2431. MAR07675
   glucose [cytosol] ⇌ glucose [Golgi apparatus]
   Genes: SLC2A1

2432. MAR05027
   glucose [cytosol] ⇌ glucose [endoplasmic reticulum]
   Genes: SLC2A1
   Evidence: PMID 11780753, 11780754, 11882499, 16314530, 16669350, 9770484

2433. Glucose Transport via Membrane Vesicle (MAR01377), EC 3.2.1.31
   glucose [endoplasmic reticulum] → glucose [extracellular]
   Evidence: PMID 11882499

2434. MAR08884
   glucose [extracellular] + 2 Na+ [extracellular] → glucose [cytosol] + 2 Na+ [cytosol]
   Genes: SLC5A1

2435. Transport of D-Glucose  via Proton Symport (MAR01378), EC 3.2.1.50
   glucose [extracellular] + 2 H+ [extracellular] ⇌ glucose [cytosol] + 2 H+ [cytosol]
   Genes: SLC5A1
   Evidence: PMID 11024018, 11034615, 12748858, 2490366, 8063771

2436. MAR08908
   H+ [cytosol] + L-iduronic acid [cytosol] ⇌ H+ [lysosome] + L-iduronic acid [lysosome]
   Genes: SLC17A5

2437. MAR09672
   fatty acid pool [lysosome] → fatty acid pool [cytosol]

2438. MAR08720
   fatty acid pool [cytosol] → fatty acid pool [extracellular]

2439. fatty acid pool transport (Cytosol to Peroxisome) (MAR10039)
   fatty acid pool [cytosol] ⇌ fatty acid pool [peroxisome]

2440. MAR00612
   CDP-diacylglycerol-LD-PI pool [lysosome] → CDP-diacylglycerol-LD-PI pool [endoplasmic reticulum]

2441. MAR05248
   TAG-LD pool [lysosome] → TAG-LD pool [endoplasmic reticulum]
   Evidence: PMID 10856719

2442. MAR00664
   TAG-LD pool [cytosol] ⇌ TAG-LD pool [endoplasmic reticulum]
   Genes: DAGLA or DAGLB
   Evidence: PMID 10856719

2443. MAR05250
   PI pool [lysosome] → PI pool [endoplasmic reticulum]

2444. MAR00467
   PI pool [cytosol] ⇌ PI pool [endoplasmic reticulum]

2445. MAR05251
   PC-LD pool [lysosome] → PC-LD pool [endoplasmic reticulum]

2446. MAR00461
   PC-LD pool [cytosol] ⇌ PC-LD pool [endoplasmic reticulum]
   Genes: PCTP

2447. MAR05252
   PE-LD pool [lysosome] → PE-LD pool [endoplasmic reticulum]

2448. Transport of Lysophosphatidylethanolamine (MAR07178)
   2 PE-LD pool [cytosol] ⇌ 2 PE-LD pool [endoplasmic reticulum]
   Genes: FABP1
   Evidence: PMID 9555061, 18511927, 9054409, 9082452, 19019918
   Note: https://doi.org/doi:10.7282/T3VX0GPX

2449. MAR05253
   PS-LD pool [lysosome] → PS-LD pool [endoplasmic reticulum]

2450. MAR00466
   PS-LD pool [cytosol] ⇌ PS-LD pool [endoplasmic reticulum]

2451. MAR05255
   2-lysolecithin pool [lysosome] → 2-lysolecithin pool [endoplasmic reticulum]

2452. MAR00462
   2-lysolecithin pool [cytosol] ⇌ 2-lysolecithin pool [endoplasmic reticulum]

2453. MAR09738
   (10Z)-heptadecenoic acid [lysosome] → (10Z)-heptadecenoic acid [cytosol]

2454. MAR09739
   (11Z,14Z)-eicosadienoic acid [lysosome] → (11Z,14Z)-eicosadienoic acid [cytosol]

2455. MAR09740
   (11Z,14Z,17Z)-eicosatrienoic acid [lysosome] → (11Z,14Z,17Z)-eicosatrienoic acid [cytosol]

2456. MAR09741
   (13Z)-eicosenoic acid [lysosome] → (13Z)-eicosenoic acid [cytosol]

2457. MAR09742
   (13Z)-octadecenoic acid [lysosome] → (13Z)-octadecenoic acid [cytosol]

2458. MAR09743
   (13Z,16Z)-docosadienoic acid [lysosome] → (13Z,16Z)-docosadienoic acid [cytosol]

2459. MAR09744
   (4Z,7Z,10Z,13Z,16Z)-DPA [lysosome] → (4Z,7Z,10Z,13Z,16Z)-DPA [cytosol]

2460. MAR09745
   (6Z,9Z)-octadecadienoic acid [lysosome] → (6Z,9Z)-octadecadienoic acid [cytosol]

2461. MAR09746
   (6Z,9Z,12Z,15Z,18Z)-TPA [lysosome] → (6Z,9Z,12Z,15Z,18Z)-TPA [cytosol]

2462. MAR09747
   (6Z,9Z,12Z,15Z,18Z,21Z)-THA [lysosome] → (6Z,9Z,12Z,15Z,18Z,21Z)-THA [cytosol]

2463. MAR09748
   (7Z)-octadecenoic acid [lysosome] → (7Z)-octadecenoic acid [cytosol]

2464. MAR09749
   (7Z)-tetradecenoic acid [lysosome] → (7Z)-tetradecenoic acid [cytosol]

2465. MAR09750
   (9E)-tetradecenoic acid [lysosome] → (9E)-tetradecenoic acid [cytosol]

2466. MAR09751
   (9Z,12Z,15Z,18Z)-TTA [lysosome] → (9Z,12Z,15Z,18Z)-TTA [cytosol]

2467. MAR09752
   (9Z,12Z,15Z,18Z,21Z)-TPA [lysosome] → (9Z,12Z,15Z,18Z,21Z)-TPA [cytosol]

2468. MAR09753
   10,13,16,19-docosatetraenoic acid [lysosome] → 10,13,16,19-docosatetraenoic acid [cytosol]

2469. MAR09754
   10,13,16-docosatriynoic acid [lysosome] → 10,13,16-docosatriynoic acid [cytosol]

2470. MAR09755
   12,15,18,21-tetracosatetraenoic acid [lysosome] → 12,15,18,21-tetracosatetraenoic acid [cytosol]

2471. MAR09756
   13,16,19-docosatrienoic acid [lysosome] → 13,16,19-docosatrienoic acid [cytosol]

2472. MAR09757
   7-palmitoleic acid [lysosome] → 7-palmitoleic acid [cytosol]

2473. MAR09758
   8,11-eicosadienoic acid [lysosome] → 8,11-eicosadienoic acid [cytosol]

2474. MAR09759
   9-eicosenoic acid [lysosome] → 9-eicosenoic acid [cytosol]

2475. MAR09760
   9-heptadecylenic acid [lysosome] → 9-heptadecylenic acid [cytosol]

2476. MAR09761
   adrenic acid [lysosome] → adrenic acid [cytosol]

2477. MAR09762
   arachidonate [lysosome] → arachidonate [cytosol]

2478. MAR09763
   behenic acid [lysosome] → behenic acid [cytosol]

2479. MAR09764
   cerotic acid [lysosome] → cerotic acid [cytosol]

2480. MAR09765
   cis-cetoleic acid [lysosome] → cis-cetoleic acid [cytosol]

2481. MAR09766
   cis-erucic acid [lysosome] → cis-erucic acid [cytosol]

2482. MAR09767
   cis-gondoic acid [lysosome] → cis-gondoic acid [cytosol]

2483. MAR09768
   cis-vaccenic acid [lysosome] → cis-vaccenic acid [cytosol]

2484. MAR09769
   DHA [lysosome] → DHA [cytosol]

2485. MAR09770
   dihomo-gamma-linolenate [lysosome] → dihomo-gamma-linolenate [cytosol]

2486. MAR09771
   DPA [lysosome] → DPA [cytosol]

2487. MAR09772
   eicosanoate [lysosome] → eicosanoate [cytosol]

2488. MAR09773
   elaidate [lysosome] → elaidate [cytosol]

2489. MAR09774
   EPA [lysosome] → EPA [cytosol]

2490. MAR09775
   gamma-linolenate [lysosome] → gamma-linolenate [cytosol]

2491. MAR09776
   heneicosanoic acid [lysosome] → heneicosanoic acid [cytosol]

2492. MAR09777
   lauric acid [lysosome] → lauric acid [cytosol]

2493. MAR09778
   lignocerate [lysosome] → lignocerate [cytosol]

2494. MAR09779
   linoleate [lysosome] → linoleate [cytosol]

2495. MAR09780
   linolenate [lysosome] → linolenate [cytosol]

2496. MAR09781
   margaric acid [lysosome] → margaric acid [cytosol]

2497. MAR09782
   mead acid [lysosome] → mead acid [cytosol]

2498. MAR09783
   myristic acid [lysosome] → myristic acid [cytosol]

2499. MAR09784
   nervonic acid [lysosome] → nervonic acid [cytosol]

2500. MAR00339
   ATP [cytosol] + H2O [cytosol] + nervonic acid [cytosol] → ADP [cytosol] + H+ [cytosol] + nervonic acid [extracellular] + Pi [cytosol]
   Genes: ABCA1

2501. MAR00336
   nervonic acid [extracellular] → nervonic acid [cytosol]
   Genes: SLC27A6 or FABP3 or SLC27A1 or CD36 or SLC27A3 or FABP2 or FABP1 or FABP7 or FABP5 or SLC27A4 or FABP6 or FABP4 or FABP12 or FABP9

2502. MAR08947, EC 6.2.1.-
   Na+ [extracellular] + nervonic acid [extracellular] → Na+ [cytosol] + nervonic acid [cytosol]
   Genes: SLC27A6 or SLC27A1 or SLC27A3 or SLC27A4

2503. Transport of 15-Tetracosenoate, Diffusion (MAR11581)
   ATP [cytosol] + H2O [cytosol] + nervonic acid [extracellular] → ADP [cytosol] + H+ [cytosol] + nervonic acid [cytosol] + Pi [cytosol]
   Genes: SLC27A5 or SLC27A6 or SLC27A1 or SLC27A2 or SLC27A3 or SLC27A4
   Evidence: PMID 16868315, 17901542, 16357361, 17495600

2504. MAR09785
   nonadecylic acid [lysosome] → nonadecylic acid [cytosol]

2505. MAR00281
   ATP [cytosol] + H2O [cytosol] + nonadecylic acid [cytosol] → ADP [cytosol] + H+ [cytosol] + nonadecylic acid [extracellular] + Pi [cytosol]
   Genes: ABCA1

2506. MAR00278
   nonadecylic acid [extracellular] → nonadecylic acid [cytosol]
   Genes: SLC27A6 or FABP3 or SLC27A1 or CD36 or SLC27A3 or FABP2 or FABP1 or FABP7 or FABP5 or SLC27A4 or FABP6 or FABP4 or FABP12 or FABP9

2507. MAR09786
   oleate [lysosome] → oleate [cytosol]

2508. MAR00265
   ATP [cytosol] + H2O [cytosol] + oleate [cytosol] → ADP [cytosol] + H+ [cytosol] + oleate [extracellular] + Pi [cytosol]
   Genes: ABCA1
   Evidence: PMID 16858612

2509. MAR00262
   oleate [extracellular] → oleate [cytosol]
   Genes: SLC27A6 or FABP3 or SLC27A1 or CD36 or SLC27A3 or FABP2 or FABP1 or FABP7 or FABP5 or SLC27A4 or FABP6 or FABP4 or FABP12 or FABP9
   Evidence: PMID 12883891, 12856180, 11023036, 1554704, 18021224, 4553030, 793184, 8725559, 8781017, 12739169

2510. MAR08940, EC 6.2.1.-
   Na+ [extracellular] + oleate [extracellular] → Na+ [cytosol] + oleate [cytosol]
   Genes: SLC27A6 or SLC27A1 or SLC27A3 or SLC27A4

2511. Uptake of Octadecenoate (MAR07156)
   ATP [cytosol] + CoA [cytosol] + oleate [extracellular] → AMP [cytosol] + oleoyl-CoA [cytosol] + PPi [cytosol]
   Genes: SLC27A4
   Evidence: PMID 10518211, 20086080, 12856180, 26635907

2512. Fatty Acid Intracellular Transport (MAR01562)
   oleoyl-CoA [cytosol] ⇌ oleoyl-CoA [peroxisome]

2513. Postulated Transport Reaction (MAR02377), EC 2.3.1.86
   oleoyl-CoA [cytosol] ⇌ oleoyl-CoA [mitochondria]

2514. MAR09787
   omega-3-arachidonic acid [lysosome] → omega-3-arachidonic acid [cytosol]

2515. MAR00359
   ATP [cytosol] + H2O [cytosol] + omega-3-arachidonic acid [cytosol] → ADP [cytosol] + H+ [cytosol] + omega-3-arachidonic acid [extracellular] + Pi [cytosol]
   Genes: ABCA1

2516. MAR00356
   omega-3-arachidonic acid [extracellular] → omega-3-arachidonic acid [cytosol]
   Genes: SLC27A6 or FABP3 or SLC27A1 or CD36 or SLC27A3 or FABP2 or FABP1 or FABP7 or FABP5 or SLC27A4 or FABP6 or FABP4 or FABP12 or FABP9

2517. MAR09788
   palmitate [lysosome] → palmitate [cytosol]

2518. MAR09789
   palmitolate [lysosome] → palmitolate [cytosol]

2519. MAR09790
   pentadecylic acid [lysosome] → pentadecylic acid [cytosol]

2520. MAR00215
   ATP [cytosol] + H2O [cytosol] + pentadecylic acid [cytosol] → ADP [cytosol] + H+ [cytosol] + pentadecylic acid [extracellular] + Pi [cytosol]
   Genes: ABCA1

2521. MAR00212
   pentadecylic acid [extracellular] → pentadecylic acid [cytosol]
   Genes: SLC27A6 or FABP3 or SLC27A1 or CD36 or SLC27A3 or FABP2 or FABP1 or FABP7 or FABP5 or SLC27A4 or FABP6 or FABP4 or FABP12 or FABP9

2522. MAR09791
   physeteric acid [lysosome] → physeteric acid [cytosol]

2523. MAR00211
   ATP [cytosol] + H2O [cytosol] + physeteric acid [cytosol] → ADP [cytosol] + H+ [cytosol] + physeteric acid [extracellular] + Pi [cytosol]
   Genes: ABCA1

2524. MAR00208
   physeteric acid [extracellular] → physeteric acid [cytosol]
   Genes: SLC27A6 or FABP3 or SLC27A1 or CD36 or SLC27A3 or FABP2 or FABP1 or FABP7 or FABP5 or SLC27A4 or FABP6 or FABP4 or FABP12 or FABP9

2525. MAR09792
   stearate [lysosome] → stearate [cytosol]

2526. MAR00253
   ATP [cytosol] + H2O [cytosol] + stearate [cytosol] → ADP [cytosol] + H+ [cytosol] + Pi [cytosol] + stearate [extracellular]
   Genes: ABCA1
   Evidence: PMID 16858612

2527. MAR00248
   stearate [extracellular] → stearate [cytosol]
   Genes: SLC27A6 or FABP3 or SLC27A1 or CD36 or SLC27A3 or FABP2 or FABP1 or FABP7 or FABP5 or SLC27A4 or FABP6 or FABP4 or FABP12 or FABP9
   Evidence: PMID 12883891, 12856180, 11023036, 1554704, 18021224, 4553030, 793184, 8725559, 8781017, 12739169

2528. MAR08941, EC 6.2.1.-
   Na+ [extracellular] + stearate [extracellular] → Na+ [cytosol] + stearate [cytosol]
   Genes: SLC27A6 or SLC27A1 or SLC27A3 or SLC27A4

2529. Uptake of Octadecanoate (N-C18:0) (MAR08983)
   ATP [cytosol] + CoA [cytosol] + stearate [extracellular] → AMP [cytosol] + PPi [cytosol] + stearoyl-CoA [cytosol]
   Evidence: PMID 10518211, 20086080, 12856180, 26635907

2530. Fatty Acid Intracellular Transport (MAR01719), EC 2.4.99.7
   stearoyl-CoA [cytosol] ⇌ stearoyl-CoA [peroxisome]

2531. Transport of Stearoyl Coenzyme A from Cytosol to Peroxisomes (MAR06812)
   ATP [cytosol] + H2O [cytosol] + stearoyl-CoA [cytosol] → ADP [cytosol] + H+ [cytosol] + Pi [cytosol] + stearoyl-CoA [peroxisome]
   Genes: ABCD1
   Evidence: PMID 10856709, 9063439, 11257506

2532. MAR09793
   stearidonic acid [lysosome] → stearidonic acid [cytosol]
   Genes: SLC27A5

2533. MAR00355
   ATP [cytosol] + H2O [cytosol] + stearidonic acid [cytosol] → ADP [cytosol] + H+ [cytosol] + Pi [cytosol] + stearidonic acid [extracellular]
   Genes: ABCA1

2534. MAR00352
   stearidonic acid [extracellular] → stearidonic acid [cytosol]
   Genes: SLC27A6 or FABP3 or SLC27A1 or CD36 or SLC27A3 or FABP2 or FABP1 or FABP7 or FABP5 or SLC27A4 or FABP6 or FABP4 or FABP12 or FABP9

2535. MAR09794
   tricosanoic acid [lysosome] → tricosanoic acid [cytosol]

2536. MAR00329
   ATP [cytosol] + H2O [cytosol] + tricosanoic acid [cytosol] → ADP [cytosol] + H+ [cytosol] + Pi [cytosol] + tricosanoic acid [extracellular]
   Genes: ABCA1

2537. MAR00326
   tricosanoic acid [extracellular] → tricosanoic acid [cytosol]
   Genes: SLC27A6 or FABP3 or SLC27A1 or CD36 or SLC27A3 or FABP2 or FABP1 or FABP7 or FABP5 or SLC27A4 or FABP6 or FABP4 or FABP12 or FABP9